Histidine metabolism in Coxiella burnetii (strain Dugway 5J108-111)
Subsystem of Path2Models BMID000000141532, a genome-scale metabolic model of Coxiella burnetii (strain Dugway 5J108-111). It holds 10 reactions and 2 genes.
The model assigns no subsystems; reactions are grouped by the KEGG pathway of their KEGG reaction, so a group may be only a fragment of its pathway. Arrows are two-way because the pipeline did not curate directions.

1. 1-(5-phospho-D-ribosyl)-ATP:diphosphate phospho-alpha-D-ribosyl-transferase, EC 2.4.2.17
   ATP + 5-phosphoribosyl diphosphate ⇌ diphosphate(3-) + 1-(5-phospho-D-ribosyl)-ATP  (intracellular)
   KEGG R01071

2. Phosphoribosyl-ATP pyrophosphohydrolase, EC 3.6.1.31
   H(+) + diphosphate(3-) + 1-(5-phosphoribosyl)-5'-AMP ⇌ 1-(5-phospho-D-ribosyl)-ATP + H2O  (intracellular)
   KEGG R04035

3. 1-(5-phospho-D-ribosyl)-AMP 1,6-hydrolase, EC 3.5.4.19
   1-(5-phospho-D-ribosyl)-5-[(5-phospho-D-ribosylamino)methylideneamino]imidazole-4-carboxamide(4-) ⇌ 1-(5-phosphoribosyl)-5'-AMP + H2O  (intracellular)
   KEGG R04037

4. N-(5'-Phospho-D-ribosylformimino)-5-amino-1- (5''-phospho-D-ribosyl)-4-imidazolecarboxamide ketol-isomerase, EC 5.3.1.16
   1-(5-phospho-D-ribosyl)-5-[(5-phospho-D-ribosylamino)methylideneamino]imidazole-4-carboxamide(4-) ⇌ 5-[(5-phospho-1-deoxy-D-ribulos-1-ylimino)methylamino]-1-(5-phospho-D-ribosyl)imidazole-4-carboxamide  (intracellular)
   KEGG R04640

5. R04558, EC 2.4.2.-, 4.1.3.-
   H(+) + D-erythro-1-(imidazol-4-yl)glycerol 3-phosphate(2-) + 5-amino-1-(5-phospho-D-ribosyl)imidazole-4-carboxamide(2-) + L-glutamate ⇌ 5-[(5-phospho-1-deoxy-D-ribulos-1-ylimino)methylamino]-1-(5-phospho-D-ribosyl)imidazole-4-carboxamide + L-glutamine zwitterion  (intracellular)
   KEGG R04558

6. D-erythro-1-(Imidazol-4-yl)glycerol 3-phosphate hydro-lyase, EC 4.2.1.19
   3-(imidazol-4-yl)-2-oxopropyl phosphate(2-) + H2O ⇌ D-erythro-1-(imidazol-4-yl)glycerol 3-phosphate(2-)  (intracellular)
   Genes: MetaCyc_GJTP_729_MONOMER
   KEGG R03457

7. 5-Amino-2-oxopentanoate:2-oxoglutarate aminotransferase, EC 2.6.1.9
   3-(imidazol-4-yl)-2-oxopropyl phosphate(2-) + L-glutamate ⇌ L-histidinol phosphate(1-) + 2-oxoglutarate  (intracellular)
   Genes: MetaCyc_GJTP_1630_MONOMER
   KEGG R03243

8. L-Histidinol-phosphate phosphohydrolase, EC 3.1.3.15
   L-histidinol(1+) + phosphate ⇌ L-histidinol phosphate(1-) + H2O  (intracellular)
   Genes: MetaCyc_GJTP_729_MONOMER
   KEGG R03013

9. L-Histidinol:NAD+ oxidoreductase, EC 1.1.1.23
   H(+) + NADH(2-) + L-histidinal ⇌ L-histidinol(1+) + NAD(+)  (intracellular)
   KEGG R03012

10. L-histidinal:NAD+ oxidoreductase, EC 1.1.1.23
   H2O + L-histidinal + NAD(+) ⇌ 2 H(+) + NADH(2-) + L-histidine zwitterion  (intracellular)
   KEGG R01163

Genes: MetaCyc_GJTP_729_MONOMER, MetaCyc_GJTP_1630_MONOMER